ArabidopsisCoreModel (emilpaulitz/PCM): Pyrimidine metabolism,Pantothenate and CoA biosynthesis,MetaCyc:uracil degradation I (reductive)
Organism: an organism or community that the file does not name
3 reactions and 1 gene.

1. 5,6-Dihydrouracil:NADP+ oxidoreductase, EC 1.3.1.2
   Nicotinamide adenine dinucleotide phosphate + 5,6-Dihydrouracil ⇌ H+ + Nicotinamide adenine dinucleotide phosphate - reduced + Uracil  (chloroplast)
   Genes: At3g17810

2. 5,6-dihydrouracil amidohydrolase, EC 3.5.2.2
   H2O + 5,6-Dihydrouracil ⇌ 3-Ureidopropionate  (chloroplast)
   Genes: unknown gene
   Note: Evidence and GPR from Uniprot or BRENDA

3. 3-ureidopropanoate amidohydrolase, EC 3.5.1.6
   H2O + H+ + 3-Ureidopropionate → CO2 + Ammonia + beta-Alanine  (chloroplast)
   Genes: unknown gene
   Note: Evidence and GPR from Uniprot or BRENDA